One subsystem of KBase model GCF_000067165.1, a genome-scale metabolic model of Sorangium cellulosum So ce56: 6 reactions and 5 genes.
The model file names no subsystems; reactions are grouped by the subsystem or pathway that their identifiers have in BiGG, VMH, KEGG or MetaCyc, so a group may be only a fragment of its pathway.

- ATP + Toxopyrimidine <-> ADP + H+ + 4-Amino-5-phosphomethyl-2-methylpyrimidine in the cytosol. ATP:4-amino-5-hydroxymethyl-2-methylpyrimidine 5-phosphotransferase (EC 2.7.1.49), encoded by SCE_RS03440.
- ATP + H+ + 4-Amino-5-phosphomethyl-2-methylpyrimidine <-> ADP + 4-Amino-2-methyl-5-diphosphomethylpyrimidine in the cytosol. ATP:4-amino-2-methyl-5-phosphomethylpyrimidine phosphotransferase (EC 2.7.4.7), encoded by SCE_RS03440.
- 4-Methyl-5--2-phosphoethyl-thiazole + 4-Amino-2-methyl-5-diphosphomethylpyrimidine <-> PPi + Thiamine phosphate in the cytosol. 2-methyl-4-amino-5-hydroxymethylpyrimidine-diphosphate:4-methyl-5-(2-phosphoethyl)-thiazole 2-methyl-4-aminopyridine-5-methenyltransferase (EC 2.5.1.3), encoded by SCE_RS09195.
- ATP + H+ + Thiamine phosphate <-> ADP + TPP in the cytosol. ATP:thiamin-phosphate phosphotransferase (EC 2.7.4.16), encoded by SCE_RS02005 and SCE_RS52715.
- Glycine -> 3 H+ + Iminoglycine in the cytosol. glycine oxidase (EC 1.4.3.19), encoded by SCE_RS43720.
- Pyruvate + H+ + Glyceraldehyde3-phosphate -> CO2 + 1-deoxy-D-xylulose5-phosphate in the cytosol. 1-Deoxy-D-xylulose-5-phosphate pyruvate-lyase (carboxylating) (EC 2.2.1.7), no gene assigned.

Genes: SCE_RS09195, SCE_RS03440, SCE_RS43720, SCE_RS02005, SCE_RS52715

Subsystem: Thiamine metabolism